Organism: Bos taurus
Category: Metabolite Pathway / Metabolic
Propagated by homology from SMP0032581

Description:
A triglyceride (TG, triacylglycerol, TAG, or triacylglyceride) is an ester derived from glycerol and three fatty acids. Triglycerides are the main constituents of body fat in humans and other animals, as well as vegetable fat. They are also present in the blood to enable the bidirectional transference of adipose fat and blood glucose from the liver, and are a major component of human skin oils. (Wikipedia) De novo biosynthesis of triglycerides is also known as the phosphatidic acid pathway, and it is mainly associated with the liver and adipose tissue. All membrane-localized enzymes are coloured dark green in the image. First, dihydroxyacetone phosphate (or glycerone phosphate) from glycolysis is used by the cytosolic enzyme glycerol-3-phosphate dehydrogenase [NAD(+)] to synthesize sn-glycerol 3-phosphate. Second, the mitochondrial outer membrane enzyme glycerol-3-phosphate acyltransferase esterifies an acyl-group to the sn-1 position of sn-glycerol 3-phosphate to form 1-acyl-sn-glycerol 3-phosphate (lysophosphatidic acid or LPA). The next three steps are localized to the endoplasmic reticulum membrane. The enzyme 1-acyl-sn-glycerol-3-phosphate acyltransferase converts LPA into phosphatidic acid (1,2-diacyl-sn-glycerol 3-phosphate) by esterifying an acyl-group to the sn-2 position of the glycerol backbone. Next, magnesium-dependent phosphatidate phosphatase catalyzes the conversion of phosphatidic acid into diacylglycerol. Last, the enzyme diacylglycerol O-acyltransferase synthesizes triacylglycerol from diacylglycerol and a fatty acyl-CoA.

Proteins:
Glycerol-3-phosphate dehydrogenase [NAD(+)], cytoplasmic (GPD1, Q5EA88)

Metabolites:
Coenzyme A; DG(14:1(9Z)/20:3(8Z,11Z,14Z)/0:0); Dihomo-γ-Linolenoyl-CoA; Dihydroxyacetone phosphate; Glycerol 3-phosphate; Hydrogen Ion; LysoPA(14:1(9Z)/0:0); Myristoleoyl-CoA; NAD; NADH; PA(14:1(9Z)/20:3(8Z,11Z,14Z)); Phosphate; TG(14:1(9Z)/20:3(8Z,11Z,14Z)/18:3(9Z,12Z,15Z)); Water; α-Linolenoyl-CoA

Reactions among these elements:
1. Dihydroxyacetone phosphate + NADH => Glycerol 3-phosphate + NAD; enzyme: Glycerol-3-phosphate dehydrogenase [NAD(+)], cytoplasmic (GPD1)
2. Myristoleoyl-CoA + Glycerol 3-phosphate => Coenzyme A + LysoPA(14:1(9Z)/0:0); enzyme: Glycerol-3-phosphate acyltransferase (GNPAT)
3. LysoPA(14:1(9Z)/0:0) + Dihomo-γ-Linolenoyl-CoA => Coenzyme A + PA(14:1(9Z)/20:3(8Z,11Z,14Z)); enzyme: 1-Acyl-sn-glycerol-3-phosphate acyltransferase (AGPAT1)
4. PA(14:1(9Z)/20:3(8Z,11Z,14Z)) + Water => DG(14:1(9Z)/20:3(8Z,11Z,14Z)/0:0) + Phosphate; enzyme: Phosphatidate phosphatase
5. DG(14:1(9Z)/20:3(8Z,11Z,14Z)/0:0) + α-Linolenoyl-CoA => TG(14:1(9Z)/20:3(8Z,11Z,14Z)/18:3(9Z,12Z,15Z)) + Coenzyme A; enzyme: Diacylglycerol O-acyltransferase

References:
PMID 16305752, PMID 16276094, PMID 11860120, PMID 19393038, PMID 11827942, PMID 12077321

Pathway: De Novo Triacylglycerol Biosynthesis TG(14:1(9Z)/20:3(8Z,11Z,14Z)/18:3(9Z,12Z,15Z)) (SMP0159162, PW160831)